Lipopolysaccharide biosynthesis - Chryseobacterium sp. PMSZPI
KEGG pathway chrr00540
Organism: Chryseobacterium sp. PMSZPI (Prokaryotes > Bacteria > Bacteroidota > Chryseobacterium)
Derived from the reference map by orthology, which does not show that the pathway is active here.
Only part of this genome's gene assignments is listed here.
Class: Metabolism > Glycan biosynthesis and metabolism

## Reactions
UDP-N-acetyl-alpha-D-glucosamine => UDP-3-O-(3-hydroxytetradecanoyl)-N-acetylglucosamine. (3R)-3-Hydroxytetradecanoyl-[acyl-carrier protein] + UDP-N-acetyl-alpha-D-glucosamine <=> Acyl-carrier protein + UDP-3-O-(3-hydroxytetradecanoyl)-N-acetylglucosamine (R04567, EC 2.3.1.129). Catalysed by UDP-N-acetylglucosamine acyltransferase: lpxA (ACL0VS_04135).
UDP-2,3-bis(3-hydroxytetradecanoyl)glucosamine + Lipid X => Lipid A disaccharide. UDP-2,3-bis(3-hydroxytetradecanoyl)glucosamine + Lipid X <=> UDP + Lipid A disaccharide (R04606, EC 2.4.1.182). Catalysed by lipid-A-disaccharide synthase: lpxB (ACL0VS_06490).
Lipid A disaccharide => 2,3,2'3'-Tetrakis(3-hydroxytetradecanoyl)-D-glucosaminyl-1,6-beta-D-glucosamine 1,4'-bisphosphate. ATP + Lipid A disaccharide <=> ADP + 2,3,2'3'-Tetrakis(3-hydroxytetradecanoyl)-D-glucosaminyl-1,6-beta-D-glucosamine 1,4'-bisphosphate (R04657, EC 2.7.1.130). Catalysed by tetraacyldisaccharide 4'-kinase: lpxK (ACL0VS_05965).
1-Dephospho-KDO2-lipid A => 1-PEtN-KDO2-lipid A. Phosphatidylethanolamine + 1-Dephospho-KDO2-lipid A <=> Diacylglycerol + 1-PEtN-KDO2-lipid A (R12202, EC 2.7.8.43). Catalysed by lipid A ethanolaminephosphotransferase: eptA (ACL0VS_03345).
KDO2-lipid A => KDO2-lipid A 1-(2-aminoethyl diphosphate). Phosphatidylethanolamine + KDO2-lipid A <=> Diacylglycerol + KDO2-lipid A 1-(2-aminoethyl diphosphate) (R11555, EC 2.7.8.43). Catalysed by lipid A ethanolaminephosphotransferase: eptA.
KDO2-lipid A 1-(2-aminoethyl diphosphate) => KDO2-lipid A 1,4'-bis(2-aminoethyl diphosphate). Phosphatidylethanolamine + KDO2-lipid A 1-(2-aminoethyl diphosphate) <=> Diacylglycerol + KDO2-lipid A 1,4'-bis(2-aminoethyl diphosphate) (R11557, EC 2.7.8.43). Catalysed by lipid A ethanolaminephosphotransferase: eptA.
